Nitrogen cycle - Sphingopyxis sp. OPL5
KEGG pathway spog01310
Organism: Sphingopyxis sp. OPL5 (Prokaryotes > Bacteria > Alphaproteobacteria > Sphingopyxis)
Genes are placed on KEGG's reference pathway by orthology. The organism may not use every step.
Only part of this genome's gene assignments is listed here.
Class: Pathway map

Reactions:
Nitrite => Ammonia. Ammonia + 3 NAD+ + 2 H2O <=> Nitrite + 3 NADH + 3 H+ (R00787, EC 1.7.1.4). Catalysed by nitrite reductase [NAD(P)H] small subunit: nirD (EEB18_021985).

Modules complete in this genome:
Assimilatory nitrate reduction, nitrate => ammonia (M00531)
